Pathway: Biotin metabolism - Aquimarina sp. TRL1
KEGG pathway aqr00780
Organism: Aquimarina sp. TRL1 (Prokaryotes > Bacteria > Bacteroidota > Aquimarina)
The steps and any description are KEGG's general ones. This genome's genes are matched to them by orthology.
Only part of this genome's gene assignments is listed here.
Class: Metabolism > Metabolism of cofactors and vitamins

Biotin (vitamin H or vitamin B7) is the essential cofactor of biotin-dependent carboxylases, such as pyruvate carboxylase and acetyl-CoA carboxylase. Mammals cannot synthesize biotin, while in bacteria, fungi, and plants it is synthesized from pimelate thioester through different pathways. In E. coli and many organisms, pimelate thioester is derived from malonyl-ACP. The pathway starts with the methylation to malonyl-ACP methyl ester, followed by the fatty acid chain elongation cycle to form pimeloyl-ACP methyl ester, which is then demethylated to form pimeloyl-ACP. Pimeloyl-ACP is converted to biotin through the final four steps in the biotin bicyclic ring assembly, which are conserved among biotin-producing organisms. In B. subtilis, biotin is derived from pimeloyl-ACP formed by oxidative cleavage of long-chain acyl-ACPs. Some bacteria synthesize biotin from pimeloyl-CoA derived from pimelate. Biotin is covalently attached to biotin-dependent carboxylase by biotin protein ligase, also known as holocarboxylase synthase in mammals, to form an active holocarboxylase. After degradation of the biotinylated carboxylase into biocytin, it is further degraded by biotinidase to release free biotin, which is recycled in holocarboxylase synthesis. Biotin is catabolized by beta-oxidation of the valeric acid side chain or oxidation of sulfur in the heterocyclic ring.

Biotin biosynthesis, pimeloyl-ACP/CoA => biotin (module M00123, complete in this genome):
Step 1: Pimeloyl-[acyl-carrier protein] => 8-Amino-7-oxononanoate. Reaction R10124.
Step 2: New starting compound: Pimeloyl-CoA => 8-Amino-7-oxononanoate. Reaction R03210.
Step 3: 8-Amino-7-oxononanoate => 7,8-Diaminononanoate. S-Adenosyl-L-methionine + 8-Amino-7-oxononanoate <=> S-Adenosyl-4-methylthio-2-oxobutanoate + 7,8-Diaminononanoate (R03231, EC 2.6.1.62). Catalysed by adenosylmethionine---8-amino-7-oxononanoate aminotransferase: bioA (HN014_06125).
Step 4: 7,8-Diaminononanoate => Dethiobiotin. ATP + 7,8-Diaminononanoate + CO2 <=> ADP + Orthophosphate + Dethiobiotin (R03182, EC 6.3.3.3). Catalysed by dethiobiotin synthetase: bioD (HN014_06130).
Step 5: Dethiobiotin => Biotin. Dethiobiotin + Sulfur donor + 2 S-Adenosyl-L-methionine + 2 e- + 2 H+ <=> Biotin + 2 L-Methionine + 2 5'-Deoxyadenosine (R01078, EC 2.8.1.6). Catalysed by biotin synthase: bioB (HN014_06105).

Further reactions:
- Malonyl-[acp] methyl ester => 3-Ketoglutaryl-[acp] methyl ester. Malonyl-[acp] methyl ester + Malonyl-[acyl-carrier protein] <=> 3-Ketoglutaryl-[acp] methyl ester + CO2 + Acyl-carrier protein (R10115, EC 2.3.1.179). Catalysed by 3-oxoacyl-[acyl-carrier-protein] synthase II: fabF (HN014_06755).
- 3-Ketoglutaryl-[acp] methyl ester => 3-Hydroxyglutaryl-[acp] methyl ester. 3-Ketoglutaryl-[acp] methyl ester + NADPH + H+ <=> 3-Hydroxyglutaryl-[acp] methyl ester + NADP+ (R10116, EC 1.1.1.100). Catalysed by 3-oxoacyl-[acyl-carrier protein] reductase: fabG (HN014_16835).
- Glutaryl-[acp] methyl ester => 3-Ketopimeloyl-[acp] methyl ester. Glutaryl-[acp] methyl ester + Malonyl-[acyl-carrier protein] <=> 3-Ketopimeloyl-[acp] methyl ester + CO2 + Acyl-carrier protein (R10119, EC 2.3.1.179). Catalysed by 3-oxoacyl-[acyl-carrier-protein] synthase II: fabF.
- 3-Ketopimeloyl-[acp] methyl ester => 3-Hydroxypimeloyl-[acp] methyl ester. 3-Ketopimeloyl-[acp] methyl ester + NADPH + H+ <=> 3-Hydroxypimeloyl-[acp] methyl ester + NADP+ (R10120, EC 1.1.1.100). Catalysed by 3-oxoacyl-[acyl-carrier protein] reductase: fabG.
- 8-Amino-7-(carboxyamino)nonanoate => Dethiobiotin. 8-Amino-7-(carboxyamino)nonanoate + ATP <=> Dethiobiotin + ADP + Orthophosphate (R12934, EC 6.3.3.3). Catalysed by dethiobiotin synthetase: bioD.

Modules complete in this genome:
- Biotin biosynthesis, pimeloyl-ACP/CoA => biotin (M00123)
